One subsystem of Path2Models BMID000000142252, a genome-scale metabolic model of Stenotrophomonas maltophilia D457: 19 reactions and 29 genes.
The model assigns no subsystems; reactions are grouped by the KEGG pathway of their KEGG reaction, so a group may be only a fragment of its pathway. Arrows are two-way because the pipeline did not curate directions.

1. Butanoyl-CoA:oxygen 2-oxidoreductase, EC 1.3.3.6, 1.3.8.1, 1.3.8.7, 1.3.99.-, 1.3.99.2, 1.3.99.3
   H(+) + crotonoyl-CoA(4-) + FADH2 <-> H(+) + butanoyl-CoA + FAD  (intracellular)
   Genes: SMD_3216
   KEGG R01175

2. Butanoyl-CoA:(acceptor) 2,3-oxidoreductase, EC 1.3.1.44, 1.3.8.1, 1.3.99.2
   H(+) + NADH(2-) + crotonoyl-CoA(4-) <-> butanoyl-CoA + NAD(+)  (intracellular)
   Genes: SMD_3216
   KEGG R01171

3. (S)-3-Hydroxybutanoyl-CoA:NAD+ oxidoreductase, EC 1.1.1.157, 1.1.1.211, 1.1.1.35
   H(+) + NADH(2-) + acetoacetyl-CoA(4-) <-> (S)-3-hydroxybutanoyl-CoA(4-) + NAD(+)  (intracellular)
   Genes: SMD_1847 or SMD_3133
   KEGG R01975

4. (S)-3-Hydroxybutanoyl-CoA hydro-lyase, EC 4.2.1.-, 4.2.1.116, 4.2.1.17, 4.2.1.55
   H2O + crotonoyl-CoA(4-) <-> (S)-3-hydroxybutanoyl-CoA(4-)  (intracellular)
   Genes: SMD_3133 or SMD_1389
   KEGG R03026

5. (S)-3-Hydroxybutanoyl-CoA 3-epimerase, EC 5.1.2.3
   (R)-3-hydroxybutanoyl-CoA(4-) <-> (S)-3-hydroxybutanoyl-CoA(4-)  (intracellular)
   Genes: SMD_3133
   KEGG R03276

6. (S)-3-Hydroxybutanoyl-CoA:NADP+ oxidoreductase, EC 1.1.1.157, 1.1.1.35
   H(+) + acetoacetyl-CoA(4-) + NADPH <-> (S)-3-hydroxybutanoyl-CoA(4-) + NADP(+)  (intracellular)
   Genes: SMD_1847 or SMD_3133
   KEGG R01976

7. Succinate-semialdehyde:NADP+ oxidoreductase, EC 1.2.1.16, 1.2.1.79
   2 H(+) + succinate(2-) + NADPH <-> 4-oxobutanoate + H2O + NADP(+)  (intracellular)
   Genes: SMD_1415
   KEGG R00714

8. (R)-3-Hydroxybutanoyl-CoA:NADP+ oxidoreductase, EC 1.1.1.36
   H(+) + acetoacetyl-CoA(4-) + NADPH <-> (R)-3-hydroxybutanoyl-CoA(4-) + NADP(+)  (intracellular)
   Genes: SMD_2896 or SMD_3551
   KEGG R01977

9. (3R)-3-Hydroxybutanoyl-CoA hydro-lyase, EC 1.1.1.36, 4.2.1.55
   H2O + crotonoyl-CoA(4-) <-> (R)-3-hydroxybutanoyl-CoA(4-)  (intracellular)
   Genes: SMD_1389
   KEGG R03027

10. R04254, EC 2.3.1.-
   CoA + poly(3-hydroxybutyrate) <-> (R)-3-hydroxybutanoyl-CoA(4-)  (intracellular)
   Genes: SMD_2605
   KEGG R04254

11. Succinate-semialdehyde:NAD+ oxidoreductase, EC 1.2.1.16, 1.2.1.24
   2 H(+) + NADH(2-) + succinate(2-) <-> 4-oxobutanoate + H2O + NAD(+)  (intracellular)
   Genes: SMD_1415
   KEGG R00713

12. (R)-3-Hydroxybutanoate:NAD+ oxidoreductase, EC 1.1.1.30
   (R)-3-hydroxybutanoate + NAD(+) <-> H(+) + NADH(2-) + acetoacetate  (intracellular)
   Genes: SMD_1873
   KEGG R01361

13. (S)-3-hydroxy-3-methylglutaryl-CoA acetoacetate-lyase (acetyl-CoA-forming), EC 4.1.3.4
   acetoacetate + acetyl-CoA(4-) <-> (3S)-3-hydroxy-3-methylglutaryl-CoA(5-)  (intracellular)
   Genes: SMD_1988
   KEGG R01360

14. succinyl-CoA:acetoacetate CoA-transferase, EC 2.8.3.5
   acetoacetate + succinyl-CoA(5-) <-> acetoacetyl-CoA(4-) + succinate(2-)  (intracellular)
   Genes: SMD_0550 or SMD_0551
   KEGG R00410

15. Acetyl-CoA:acetyl-CoA C-acetyltransferase, EC 2.3.1.16, 2.3.1.9
   CoA + acetoacetyl-CoA(4-) <-> 2 acetyl-CoA(4-)  (intracellular)
   Genes: SMD_0118 or SMD_3106
   KEGG R00238

16. Acetyl-CoA:formate C-acetyltransferase, EC 1.97.1.4, 2.3.1.54
   CoA + pyruvate <-> acetyl-CoA(4-) + formate  (intracellular)
   Genes: SMD_0412 or SMD_1685 or SMD_2776 or SMD_3708 or SMD_3709 or SMD_3930 or SMD_3931 or SMD_3933
   KEGG R00212

17. pyruvate:ferredoxin 2-oxidoreductase (CoA-acetylating), EC 1.2.7.-, 1.2.7.1
   H(+) + CO(2) + reduced ferredoxin + acetyl-CoA(4-) <-> CoA + oxidized ferredoxin + pyruvate  (intracellular)
   Genes: SMD_0412 or SMD_1685 or SMD_2776 or SMD_3708 or SMD_3709 or SMD_3930 or SMD_3931 or SMD_3933
   KEGG R01196

18. pyruvate:pyruvate acetaldehydetransferase (decarboxylating), EC 2.2.1.6, 4.1.3.18
   H(+) + 2 pyruvate <-> CO(2) + 2-acetyllactate  (intracellular)
   Genes: SMD_2012 or SMD_3517 or SMD_3518
   KEGG R00006, R00226

19. Succinate:ubiquinone oxidoreductase, EC 1.3.5.1
   succinate(2-) + Ubiquinone <-> Ubiquinol + fumarate(2-)  (intracellular)
   Genes: SMD_1732 or SMD_1733 or SMD_1734 or SMD_1735
   KEGG R02164

Subsystem: Butanoate metabolism